A KEGG organism pathway
Organism: Thiomicrolovo subterrani (Prokaryotes > Bacteria > Campylobacterota > Thiomicrolovo)
The steps and any description are KEGG's general ones. This genome's genes are matched to them by orthology.
Only part of this genome's gene assignments is listed here.

Reaction sequence 1:
Step 1: Sedoheptulose 7-phosphate <=> D-glycero-beta-D-manno-Heptose 7-phosphate (R05645, EC 5.3.1.28). Catalysed by D-sedoheptulose 7-phosphate isomerase: gmhA (WCX49_02820).
Step 2: D-glycero-beta-D-manno-Heptose 7-phosphate => D-glycero-beta-D-manno-Heptose 1,7-bisphosphate. ATP + D-glycero-beta-D-manno-Heptose 7-phosphate <=> ADP + D-glycero-beta-D-manno-Heptose 1,7-bisphosphate (R05646, EC 2.7.1.167). Catalysed by D-beta-D-heptose 7-phosphate kinase / D-beta-D-heptose 1-phosphate adenosyltransferase: rfaE1 (WCX49_11360).
Step 3: D-glycero-beta-D-manno-Heptose 1,7-bisphosphate => D-glycero-beta-D-manno-Heptose 1-phosphate. D-glycero-beta-D-manno-Heptose 1,7-bisphosphate + H2O <=> D-glycero-beta-D-manno-Heptose 1-phosphate + Orthophosphate (R05647, EC 3.1.3.82). Catalysed by D-glycero-D-manno-heptose 1,7-bisphosphate phosphatase: gmhB (WCX49_02825).
Step 4: D-glycero-beta-D-manno-Heptose 1-phosphate => ADP-D-glycero-beta-D-manno-heptose. ATP + D-glycero-beta-D-manno-Heptose 1-phosphate <=> Diphosphate + ADP-D-glycero-beta-D-manno-heptose (R05644, EC 2.7.7.70). Catalysed by D-beta-D-heptose 7-phosphate kinase / D-beta-D-heptose 1-phosphate adenosyltransferase: rfaE1.
Step 5: ADP-D-glycero-beta-D-manno-heptose <=> ADP-L-glycero-beta-D-manno-heptose (R05176, EC 5.1.3.20). Catalysed by ADP-L-glycero-D-manno-heptose 6-epimerase: rfaD (WCX49_11365).

Reaction sequence 2 (genes listed for only part of it):
Step 1: D-Fructose 6-phosphate => D-Glucosamine 6-phosphate. L-Glutamine + D-Fructose 6-phosphate <=> L-Glutamate + D-Glucosamine 6-phosphate (R00768, EC 2.6.1.16). Catalysed by glutamine---fructose-6-phosphate transaminase (isomerizing): glmS (WCX49_11205).
Step 2: D-Glucosamine 6-phosphate => alpha-D-Glucosamine 1-phosphate. Reaction R02060.
Step 3: alpha-D-Glucosamine 1-phosphate => N-Acetyl-alpha-D-glucosamine 1-phosphate. Acetyl-CoA + alpha-D-Glucosamine 1-phosphate <=> CoA + N-Acetyl-alpha-D-glucosamine 1-phosphate (R05332, EC 2.3.1.157). Catalysed by bifunctional UDP-N-acetylglucosamine pyrophosphorylase / glucosamine-1-phosphate N-acetyltransferase: glmU (WCX49_05500).
Step 4: N-Acetyl-alpha-D-glucosamine 1-phosphate => UDP-N-acetyl-alpha-D-glucosamine. UTP + N-Acetyl-alpha-D-glucosamine 1-phosphate <=> Diphosphate + UDP-N-acetyl-alpha-D-glucosamine (R00416, EC 2.7.7.23). Catalysed by bifunctional UDP-N-acetylglucosamine pyrophosphorylase / glucosamine-1-phosphate N-acetyltransferase: glmU.
Step 5: UDP-N-acetyl-alpha-D-glucosamine => UDP-N-acetyl-3-(1-carboxyvinyl)-D-glucosamine. Phosphoenolpyruvate + UDP-N-acetyl-alpha-D-glucosamine <=> UDP-N-acetyl-3-(1-carboxyvinyl)-D-glucosamine + Orthophosphate (R00660, EC 2.5.1.7). Catalysed by UDP-N-acetylglucosamine 1-carboxyvinyltransferase: murA (WCX49_10410).
Step 6: UDP-N-acetyl-3-(1-carboxyvinyl)-D-glucosamine => UDP-N-acetylmuramate. Reaction R03191 or R03192.

Reaction sequence 3:
Step 1: alpha-D-Glucose => alpha-D-Glucose 6-phosphate. ATP + alpha-D-Glucose <=> ADP + alpha-D-Glucose 6-phosphate (R01786, EC 2.7.1.2). Catalysed by glucokinase: glk (WCX49_03760).
Step 2: alpha-D-Glucose 6-phosphate => D-Glucose 1-phosphate. D-Glucose 1-phosphate <=> alpha-D-Glucose 6-phosphate (R00959, EC 5.4.2.2). Catalysed by phosphoglucomutase: pgm (WCX49_00160).
Step 3: D-Glucose 1-phosphate => UDP-glucose. UTP + D-Glucose 1-phosphate <=> Diphosphate + UDP-glucose (R00289, EC 2.7.7.9). Catalysed by UTP--glucose-1-phosphate uridylyltransferase: galU (WCX49_08035).

Reaction sequence 4 (genes listed for only part of it):
Step 1: D-Ribulose 5-phosphate => D-Arabinose 5-phosphate. Reaction R01530.
Step 2: D-Arabinose 5-phosphate => 3-Deoxy-D-manno-octulosonate 8-phosphate. 3-Deoxy-D-manno-octulosonate 8-phosphate + Orthophosphate <=> Phosphoenolpyruvate + D-Arabinose 5-phosphate + H2O (R03254, EC 2.5.1.55). Catalysed by 2-dehydro-3-deoxyphosphooctonate aldolase (KDO 8-P synthase): kdsA (WCX49_10715).
Step 3: 3-Deoxy-D-manno-octulosonate 8-phosphate => 3-Deoxy-D-manno-octulosonate. Reaction R03350.
Step 4: 3-Deoxy-D-manno-octulosonate => CMP-3-deoxy-D-manno-octulosonate. CTP + 3-Deoxy-D-manno-octulosonate <=> Diphosphate + CMP-3-deoxy-D-manno-octulosonate (R03351, EC 2.7.7.38). Catalysed by 3-deoxy-manno-octulosonate cytidylyltransferase (CMP-KDO synthetase): kdsB (WCX49_10495).

Reaction sequence 5 (genes listed for only part of it):
Step 1: Sedoheptulose 7-phosphate <=> D-glycero-alpha-D-manno-Heptose 7-phosphate (R09769, EC 5.3.1.28). Catalysed by D-sedoheptulose 7-phosphate isomerase: gmhA.
Step 2: D-glycero-alpha-D-manno-Heptose 7-phosphate => D-glycero-alpha-D-manno-Heptose 1,7-bisphosphate. Reaction R09770.
Step 3: D-glycero-alpha-D-manno-Heptose 1,7-bisphosphate => D-glycero-alpha-D-manno-Heptose 1-phosphate. D-glycero-alpha-D-manno-Heptose 1,7-bisphosphate + H2O <=> D-glycero-alpha-D-manno-Heptose 1-phosphate + Orthophosphate (R09771, EC 3.1.3.83). Catalysed by D-glycero-D-manno-heptose 1,7-bisphosphate phosphatase: gmhB.
Step 4: D-glycero-alpha-D-manno-Heptose 1-phosphate => GDP-D-glycero-alpha-D-manno-heptose. Reaction R09772.

Reaction sequence 6 (genes listed for only part of it):
Step 1: D-Glucose 1-phosphate => dTDP-glucose. Reaction R02328.
Step 2: dTDP-glucose => dTDP-4-oxo-6-deoxy-D-glucose. dTDP-glucose <=> dTDP-4-oxo-6-deoxy-D-glucose + H2O (R06513, EC 4.2.1.46). Catalysed by dTDP-glucose 4,6-dehydratase: rfbB (WCX49_11330).
Step 3: dTDP-4-oxo-6-deoxy-D-glucose => dTDP-4-amino-4,6-dideoxy-D-galactose. dTDP-4-amino-4,6-dideoxy-D-galactose + 2-Oxoglutarate <=> dTDP-4-oxo-6-deoxy-D-glucose + L-Glutamate (R04438, EC 2.6.1.59). Catalysed by dTDP-4-amino-4,6-dideoxygalactose transaminase: rffA (WCX49_11285).
Step 4: dTDP-4-amino-4,6-dideoxy-D-galactose => dTDP-4-acetamido-4,6-dideoxy-alpha-D-galactose. Reaction R10142.

Further reactions:
UDP-2-acetamido-4-dehydro-2,6-dideoxyglucose => UDP-2-acetamido-4-amino-2,4,6-trideoxy-alpha-D-glucose. UDP-2-acetamido-4-amino-2,4,6-trideoxy-alpha-D-glucose + 2-Oxoglutarate <=> UDP-2-acetamido-4-dehydro-2,6-dideoxyglucose + L-Glutamate (R04529, EC 2.6.1.34). Catalysed by UDP-N-acetylbacillosamine transaminase: WCX49_12545.
GDP-mannose => GDP-4-dehydro-6-deoxy-D-mannose. GDP-mannose <=> GDP-4-dehydro-6-deoxy-D-mannose + H2O (R00888, EC 4.2.1.47). Catalysed by GDPmannose 4,6-dehydratase: gmd (WCX49_11680).
UDP-glucose <=> UDP-alpha-D-galactose (R00291, EC 5.1.3.2). Catalysed by UDP-glucose 4-epimerase: galE (WCX49_11695).

Name of this pathway: Biosynthesis of nucleotide sugars - Thiomicrolovo subterrani
KEGG pathway tsub01250
Class: Pathway map

Modules complete in this genome:
CMP-KDO biosynthesis, ribulose-5P => CMP-KDO (M00063)
ADP-LDmanHep biosynthesis, sedoheptulose-7P => ADP-LDmanHep (M00064)
UDP-Glc biosynthesis, Glc => UDP-Glc (M00549)
UDP-GlcNAc biosynthesis, prokaryotes, Fru-6P => UDP-GlcNAc (M00909)
UDP-MurNAc biosynthesis, Fru-6P => UDP-MurNAc (M00995)
